One subsystem of L_lactis_NZ9000 (DriesClose/Validation-PaRMMoSaHN), a genome-scale metabolic model of an organism or community that the file does not name: 6 reactions and 4 genes.

1. N6-(1,2-dicarboxyethyl)AMP AMP-lyase (fumarate-forming), EC 4.3.2.2
   Adenylosuccinate <=> AMP + Fumarate  (cytosol)
   Genes: KDHFCO_04125
   KEGG R01083; MetaNetX MNXR95493

2. 1-(5'-Phosphoribosyl)-5-amino-4-(N-succinocarboxamide)-imidazole AMP-lyase, EC 4.3.2.2
   SAICAR <=> H+ + Fumarate + AICAR  (cytosol)
   Genes: KDHFCO_04125
   MetaNetX MNXR95494

3. 10-Formyltetrahydrofolate:5'-phosphoribosyl-5-amino-4-imidazolecarboxamide formyltransferase, EC 2.1.2.3
   10-Formyltetrahydrofolate + AICAR <=> Tetrahydrofolate + FAICAR  (cytosol)
   Genes: KDHFCO_05210
   KEGG R04560; MetaNetX MNXR95639

4. IMP 1,2-hydrolase (decyclizing), EC 3.5.4.10
   H2O + IMP <=> FAICAR  (cytosol)
   Genes: KDHFCO_05210
   KEGG R01127; MetaNetX MNXR100783

5. NCAIR synthetase and NCAIR mutase, EC 6.3.4.18
   ATP + H2CO3 + AIR => Phosphate + H+ + ADP + 5'-Phosphoribosyl-4-carboxy-5-aminoimidazole  (cytosol)
   Genes: KDHFCO_05250

6. 1-(5-Phosphoribosyl)-5-amino-4-carboxyimidazole:L-aspartate ligase (ADP-forming), EC 6.3.2.6
   ATP + L-Aspartate + 5'-Phosphoribosyl-4-carboxy-5-aminoimidazole => Phosphate + H+ + ADP + SAICAR  (cytosol)
   Genes: KDHFCO_05085
   MetaNetX MNXR103158

Genes: KDHFCO_04125, KDHFCO_05210, KDHFCO_05085, KDHFCO_05250

Subsystem: IMPSYN-HIGH-HCO3